GCF_042849295.1 (pascalaldo/bigg_models_data): Glycolysis / Gluconeogenesis
Organism: an organism or community that the file does not name
25 reactions and 38 genes.
The model file names no subsystems; reactions are grouped by the subsystem or pathway that their identifiers have in BiGG, VMH, KEGG or MetaCyc, so a group may be only a fragment of its pathway.

reaction | equation | compartment | EC | gene rule | PMID
6PHBG: 6-phospho-beta-glucosidase | H2O + Salicin 6-phosphate <-> 2-(Hydroxymethyl)phenol + D-Glucose 6-phosphate | cytosol | 3.2.1.86 | CLOINNGCF_042849295_22810 | -
G6PP: Glucose-6-phosphate phosphatase | D-Glucose 6-phosphate + H2O -> D-Glucose + Phosphate | cytosol | 3.1.3.58, 3.1.3.9 | CLOINNGCF_042849295_06015 or CLOINNGCF_042849295_17270 or CLOINNGCF_042849295_17955 | -
GALM1: Aldose 1-epimerase (glucose) | D-Glucose (glc__bD_c) <-> D-Glucose (glc__D_c) | cytosol | - | CLOINNGCF_042849295_09950 | -
GalMr_2 | Alpha D-glucose <-> D-Glucose | cytosol | - | CLOINNGCF_042849295_08495 | -
HEX1: Hexokinase (D-glucose:ATP) | ATP + D-Glucose -> ADP + D-Glucose 6-phosphate + H+ | cytosol | 2.7.1.1, 2.7.1.2 | CLOINNGCF_042849295_06080 or CLOINNGCF_042849295_18080 | -
PGI: Glucose-6-phosphate isomerase | D-Glucose 6-phosphate <-> D-Fructose 6-phosphate | cytosol | 5.3.1.9 | CLOINNGCF_042849295_06955 or CLOINNGCF_042849295_10195 | -
G6PI3: Glucose 6 phosphate isomerase | Beta D glucose 6 phosphate <-> D-Fructose 6-phosphate | cytosol | 5.3.1.9 | CLOINNGCF_042849295_06955 | -
PFK: Phosphofructokinase | ATP + D-Fructose 6-phosphate -> ADP + D-Fructose 1,6-bisphosphate + H+ | cytosol | 2.7.1.11 | CLOINNGCF_042849295_06145 or CLOINNGCF_042849295_18315 | -
FBA: Fructose-bisphosphate aldolase | D-Fructose 1,6-bisphosphate <-> Dihydroxyacetone phosphate + Glyceraldehyde 3-phosphate | cytosol | 4.1.2.13 | CLOINNGCF_042849295_01925 or CLOINNGCF_042849295_14330 or CLOINNGCF_042849295_15975 or CLOINNGCF_042849295_16320 or CLOINNGCF_042849295_16375 or CLOINNGCF_042849295_22530 or CLOINNGCF_042849295_22715 or CLOINNGCF_042849295_22950 | -
TPI: Triose-phosphate isomerase | Dihydroxyacetone phosphate <-> Glyceraldehyde 3-phosphate | cytosol | 5.3.1.1 | CLOINNGCF_042849295_16115 or CLOINNGCF_042849295_16120 | -
GAPD: Glyceraldehyde-3-phosphate dehydrogenase | Glyceraldehyde 3-phosphate + Nicotinamide adenine dinucleotide + Phosphate <-> 3-Phospho-D-glyceroyl phosphate + H+ + Nicotinamide adenine dinucleotide - reduced | cytosol | 1.2.1.12, 1.2.1.59 | CLOINNGCF_042849295_11670 | -
GAPDi_nadp: Glyceraldehyde-3-phosphate dehydrogenase (NAD(P)+) (phosphorylating) | 3-Phospho-D-glyceroyl phosphate + H+ + Nicotinamide adenine dinucleotide phosphate - reduced -> Glyceraldehyde 3-phosphate + Nicotinamide adenine dinucleotide phosphate + Phosphate | cytosol | 1.2.1.13, 1.2.1.59 | CLOINNGCF_042849295_11670 | -
PGK: Phosphoglycerate kinase | 3-Phospho-D-glycerate + ATP <-> 3-Phospho-D-glyceroyl phosphate + ADP | cytosol | 2.7.2.3 | CLOINNGCF_042849295_16115 | -
FBP: Fructose-bisphosphatase | D-Fructose 1,6-bisphosphate + H2O -> D-Fructose 6-phosphate + Phosphate | cytosol | 3.1.3.11 | CLOINNGCF_042849295_08465 | -
PGI1c: Glucose-6-phosphateisomerase,glycosome | Alpha-D-glucose 6 phosphate <-> D-Fructose 6-phosphate | cytosol | - | CLOINNGCF_042849295_06955 | -
ENO: Enolase | D-Glycerate 2-phosphate <-> H2O + Phosphoenolpyruvate | cytosol | 4.2.1.11 | CLOINNGCF_042849295_11610 | -
PYK: Pyruvate kinase | ADP + H+ + Phosphoenolpyruvate -> ATP + Pyruvate | cytosol | 2.7.1.40 | CLOINNGCF_042849295_04185 or CLOINNGCF_042849295_06140 | -
LDH_L: L-lactate dehydrogenase | L-Lactate + Nicotinamide adenine dinucleotide <-> H+ + Nicotinamide adenine dinucleotide - reduced + Pyruvate | cytosol | 1.1.1.27 | CLOINNGCF_042849295_08705 | -
POR_syn: Pyruvate-ferredoxin oxidoreductase | Coenzyme A + 2 Oxidized ferredoxin + Pyruvate -> Acetyl-CoA + CO2 + 2 Reduced ferredoxin + H+ | cytosol | 1.2.7.1, 1.2.7.11 | CLOINNGCF_042849295_08330 | -
G1PP: Glucose-1-phosphatase | D-Glucose 1-phosphate + H2O -> D-Glucose + Phosphate | cytosol | 3.1.3.10 | CLOINNGCF_042849295_00090 or CLOINNGCF_042849295_08465 or CLOINNGCF_042849295_17270 | -
GLGC: Glucose-1-phosphate adenylyltransferase | ATP + D-Glucose 1-phosphate + H+ -> ADPglucose + Diphosphate | cytosol | 2.7.7.27 | CLOINNGCF_042849295_07600 or CLOINNGCF_042849295_15845 or CLOINNGCF_042849295_15850 or (CLOINNGCF_042849295_15845 and CLOINNGCF_042849295_15850) | -
GLUKA_1: Glucokinase/hexokinase (glc-A) | ATP + Alpha D-glucose -> ADP + Alpha-D-glucose 6 phosphate + H+ | cytosol | - | CLOINNGCF_042849295_18080 | -
PGM: Phosphoglycerate mutase | D-Glycerate 2-phosphate <-> 3-Phospho-D-glycerate | cytosol | 5.4.2.1, 5.4.2.11, 5.4.2.12 | CLOINNGCF_042849295_06780 or CLOINNGCF_042849295_15615 or CLOINNGCF_042849295_18120 or CLOINNGCF_042849295_22600 | -
GLBRAN2: 1,4-alpha-glucan branching enzyme (glycogen -> bglycogen) | Glycogen C6H10O5 -> Branching glycogen | cytosol | 2.4.1.18 | CLOINNGCF_042849295_11950 | -
GLDBRAN2: Glycogen debranching enzyme (bglycogen -> glycogen) | Branching glycogen -> Glycogen C6H10O5 | cytosol | 2.4.1.18 | - | -